Butanoate metabolism in Pseudomonas stutzeri T13
Subsystem of AGORA2 Pseudomonas stutzeri T13, a genome-scale metabolic model of Pseudomonas stutzeri T13, version 2.01. It holds 9 reactions and 13 genes.
Reactions are grouped by the subsystem they have in other AGORA2 strains.

reaction | equation | compartment | EC | gene rule | PMID
3HBCOAE: (S)-3-Hydroxybutanoyl-coa[c] 3-epimerase | (S)-3-hydroxybutanoyl-CoA(4-) <=> (R)-3-hydroxybutanoyl-CoA(4-) | cytoplasm | 5.1.2.3 | B319_RS0119560 or B319_RS0104830 or B319_RS0120755 | -
BDH: (R)-3-Hydroxybutanoate:NAD+ oxidoreductase | (R)-3-hydroxybutyrate + NAD+ <=> Acetoacetate + H+ + NADH | cytoplasm | 1.1.1.30 | B319_RS0112000 | -
BTDD_RR: R R butanediol dehydrogenase | R R 2 3 Butanediol + NAD+ <=> (R)-Acetoin + H+ + NADH | cytoplasm | 1.1.1.4 | B319_RS0106310 | -
ACTNDH: acetoin dehydrogenase complex | (R)-Acetoin + CoA + NAD+ <=> Acetaldehyde + Acetyl-CoA + H+ + NADH | cytoplasm | 2.3.1.190 | B319_RS0106305 and B319_RS0106295 and B319_RS0106315 and unknown gene | -
BUTCT: Acetyl-CoA:butyrate-CoA transferase | Acetyl-CoA + Butyrate => Acetate + Butanoyl-CoA | cytoplasm | 2.8.3.8 | - | -
ACOAD1: acyl-CoA dehydrogenase (butanoyl-CoA) | crotonoyl-CoA(4-) + H+ + NADH <=> Butanoyl-CoA + NAD+ | cytoplasm | 1.3.8.1 | B319_RS0121655 or B319_RS0121630 or B319_RS0105645 | -
ACOAD1fi: acyl-CoA dehydrogenase (butanoyl-CoA) | Butanoyl-CoA + FAD => crotonoyl-CoA(4-) + FADH2 | cytoplasm | - | - | -
HMGL: Hydroxymethylglutaryl-CoA lyase | Hydroxymethylglutaryl-CoA => Acetoacetate + Acetyl-CoA | cytoplasm | 4.1.3.4 | B319_RS0104790 or B319_RS0109910 | -
SBTDOX: (S,S)-Butane-2,3-diol:NAD+ oxidoreductase | (S,S)-2,3-Butanediol + NAD+ <=> (S)-Acetoin + H+ + NADH | cytoplasm | 1.1.1.76 | B319_RS0106310 | -